Fatty acid desaturation (even-chain) in Homo sapiens
Subsystem of blankName (saracardoso/Metabolic_Models), a genome-scale metabolic model of Homo sapiens. It holds 12 reactions and 6 genes.

reaction | equation | compartment | EC | gene rule | PMID
MAR02281 | H+ + myristoyl-CoA + NADPH + O2 => (9E)-tetradecenoyl-CoA + 2 H2O + NADP+ | cytosol | 1.14.19.1 | SCD or SCD5 | -
MAR02282 | H+ + myristoyl-CoA + NADPH + O2 => (7Z)-tetradecenoyl-CoA + 2 H2O + NADP+ | cytosol | 1.14.19.1 | SCD or SCD5 | - Closed in the default model.
MAR02284 | H+ + myristoyl-CoA + NADPH + O2 => 5-tetradecenoyl-CoA + 2 H2O + NADP+ | cytosol | 1.14.19.1 | SCD or SCD5 | - Closed in the default model.
MAR02286 | H+ + NADPH + O2 + palmitoyl-CoA => 2 H2O + NADP+ + palmitoleoyl-CoA | cytosol | 1.14.19.1 | SCD or SCD5 | - Closed in the default model.
MAR02287 | H+ + NADPH + O2 + palmitoyl-CoA => 7-hexadecenoyl-CoA + 2 H2O + NADP+ | cytosol | 1.14.19.1 | SCD or SCD5 | - Closed in the default model.
MAR02292 | H+ + NADPH + O2 + stearoyl-CoA => (13Z)-octadecenoyl-CoA + 2 H2O + NADP+ | cytosol | 1.14.19.1 | SCD or SCD5 | - Closed in the default model.
MAR02293 | H+ + NADPH + O2 + stearoyl-CoA => cis-vaccenoyl-CoA + 2 H2O + NADP+ | cytosol | 1.14.19.1 | SCD or SCD5 | -
MAR02294 | H+ + NADPH + O2 + stearoyl-CoA => 2 H2O + NADP+ + oleoyl-CoA | cytosol | 1.14.19.1 | SCD or SCD5 or FADS6 | - Closed in the default model.
MAR02359 | H+ + NADPH + O2 + oleoyl-CoA => (6Z,9Z)-octadecadienoyl-CoA + 2 H2O + NADP+ | cytosol | 1.14.19.- | FADS2 or FADS1 or FADS3 | - Closed in the default model.
MAR02295 | H+ + NADPH + O2 + stearoyl-CoA => (9E)-octadecenoyl-CoA + 2 H2O + NADP+ | cytosol | 1.14.19.1 | SCD or SCD5 | - Closed in the default model.
MAR02296 | H+ + NADPH + O2 + stearoyl-CoA => (7Z)-octadecenoyl-CoA + 2 H2O + NADP+ | cytosol | 1.14.19.1 | SCD or SCD5 | -
MAR02365 | (8Z,11Z)-eicosadienoyl-CoA + H+ + NADPH + O2 => (5Z,8Z,11Z)-eicosatrienoyl-CoA + 2 H2O + NADP+ | cytosol | 1.14.19.- | FADS2 or FADS1 or FADS3 | -